Tyrosine metabolism in Homo sapiens
Subsystem of blankName (saracardoso/Metabolic_Models), a genome-scale metabolic model of Homo sapiens. It holds 53 reactions and 40 genes.

1. MAR04681, EC 4.1.1.28
   H+ + phenylalanine => CO2 + phenethylamine  (cytosol)
   Genes: DDC Closed in the default model.

2. MAR04682, EC 1.4.3.4, 1.4.3.21
   H2O + O2 + phenethylamine => H+ + H2O2 + NH3 + phenylacetaldehyde  (cytosol)
   Genes: AOC1 or MAOB or AOC3 or AOC2 or MAOA Closed in the default model.

3. MAR04683, EC 1.2.1.5, 1.2.1.39
   H2O + NAD+ + phenylacetaldehyde => 2 H+ + NADH + phenylacetate  (cytosol)
   Genes: ALDH3B1 or ALDH3A1 or ALDH3B2 or ALDH1A3
   Evidence: PMID 15230339 Closed in the default model.

4. MAR04686, EC 1.2.1.5
   2 H+ + NADPH + phenylacetate => H2O + NADP+ + phenylacetaldehyde  (cytosol)
   Genes: ALDH3B1 or ALDH3A1 or ALDH3B2 or ALDH1A3
   Evidence: PMID 17379813, 18621017 Closed in the default model.

5. Formation of Tyraminium
   H+ + NADPH + O2 + phenethylamine => H2O + NADP+ + tyramine  (cytosol)
   Evidence: PMID 23683503 Closed in the default model.

6. MAR08535, EC 2.8.2.1
   PAPS + tyramine => H+ + PAP + tyramine-O-sulfate  (cytosol)
   Genes: SULT1A1 or SULT1A2 or SULT1A4 or SULT1A3 Closed in the default model.

7. Formation of Dopamine
   H+ + NADPH + O2 + tyramine => dopamine + H2O + NADP+  (cytosol)
   Evidence: PMID 23683503 Closed in the default model.

8. MAR07689, EC 2.8.2.1
   dopamine + PAPS => dopamine-3-O-sulfate + H+ + PAP  (cytosol)
   Genes: SULT1A1 or SULT1A2 or SULT1A4 or SULT1A3

9. Dopamine 4-O-Sulfotransferase, EC 2.8.2.1
   dopamine + PAPS => H+ + PAP + Dopamine 4-O-Sulphate  (cytosol)
   Genes: SULT1A1 or SULT1A3
   Evidence: PMID 23683503

10. Dopamine 4-O-Glucuronidation, EC 2.4.1.17
   dopamine + UDP-glucuronate => H+ + UDP + Dopamine-4-O-Glucuronide  (cytosol)
   Genes: (CHPF and CHSY1) or CSGALNACT1 or CSGALNACT2 or CHSY3
   Evidence: PMID 19116261 Closed in the default model.

11. Dopamine 3-O-Glucuronidation, EC 2.4.1.17
   dopamine + UDP-glucuronate => H+ + UDP + Dopamine-3-O-Glucuronide  (cytosol)
   Genes: (CHPF and CHSY1) or CSGALNACT1 or CSGALNACT2 or CHSY3
   Evidence: PMID 23683503 Closed in the default model.

12. Tyrosinase: Dopamine Oxidation, EC 1.14.18.1
   2 dopamine + O2 => 2 dopamine-O-quinone + 2 H2O  (cytosol)
   Genes: TYR
   Evidence: PMID 10563835 Closed in the default model.

13. Dopamine-O-Quinone Cysteine Addition
   cysteine + dopamine-O-quinone => 5-S-Cysteinyldopamine  (cytosol)
   Evidence: PMID 9952424 Closed in the default model.

14. MAR04702, EC 4.1.1.-
   homogentisate + NADPH + O2 => CO2 + gentisate aldehyde + H2O + NADP+  (cytosol)

15. MAR04703, EC 1.2.1.29
   gentisate aldehyde + H2O + NAD+ => 2,5-dihydroxybenzoate + 2 H+ + NADH  (cytosol)
   Genes: AOX1
   Evidence: PMID 11569919, 16143537

16. MAR04704, EC 1.2.3.1
   gentisate aldehyde + H2O + O2 => 2,5-dihydroxybenzoate + H+ + H2O2  (cytosol)
   Genes: AOX1
   Evidence: PMID 11569919, 16143537 Closed in the default model.

17. MAR07701, EC 1.11.1.-, 1.6.3.1
   H+ + NADPH + O2 => H2O2 + NADP+  (cytosol)
   Genes: DUOX1 or DUOX2 Closed in the default model.

18. MAR08094
   noradrenaline + PAPS => H+ + norepinephrine sulfate + PAP  (cytosol)
   Genes: SULT1A3

19. MAR08529, EC 1.4.3.6, 1.4.3.21, 1.4.3.22
   H2O + methylamine + O2 => formaldehyde + H+ + H2O2 + NH3  (cytosol)
   Genes: AOC1 or AOC3 or AOC2 Closed in the default model.

20. MAR03935, EC 4.4.1.22
   formaldehyde + GSH <=> hydroxymethylglutathione  (cytosol)
   Genes: HMGCL

21. MAR08530, EC 1.1.1.1
   formaldehyde + GSH + NAD+ <=> formylglutathione + H+ + NADH  (cytosol)
   Genes: ADHFE1 or ADH6 or ADH1A or ADH7 or ADH1B or ADH5 or ADH4 or ADH1C

22. MAR08534, EC 2.8.2.1
   PAPS + triiodothyronine => 3,5,3-triiodothyronine-4-sulfate + H+ + PAP  (cytosol)
   Genes: SULT1A1 or SULT1A2 or SULT1A4 or SULT1A3 Closed in the default model.

23. MAR08537, EC 1.14.16.2
   O2 + tetrahydrobiopterin + tyrosine => 4alpha-hydroxytetrahydrobiopterin + L-dopa  (cytosol)
   Genes: TH Closed in the default model.

24. MAR08542, EC 1.14.18.1
   2 L-dopa + O2 => 2 H2O + 2 L-dopaquinone  (cytosol)
   Genes: TYR Closed in the default model.

25. MAR08541, EC 1.14.18.1
   O2 + 2 tyrosine => 2 L-dopa  (cytosol)
   Genes: TYR

26. Methylamine Oxidase, EC 1.4.3.6
   H2O + methylamine + O2 => formaldehyde + H2O2 + NH4+  (cytosol)
   Genes: AOC1 or AOC3 or AOC2
   Evidence: PMID 11136547, 14715500, 9131641 Closed in the default model.

27. Acetylation of Tyrosine, EC 2.3.1.1
   acetyl-CoA + tyrosine => CoA + H+ + N-Acetyl-Tyrosine  (mitochondria)
   Evidence: PMID 7705801, 2507878, 11005799 Closed in the default model.

28. Alternative Route for Formation of Succinylacetone, from Fumarylacetoacetate
   fumarylacetoacetate + H+ + NADH => NAD+ + Succinyl-Acetoacetate  (cytosol)
   Evidence: PMID 270706, 8790725, 12052898, 16448836, 7246125, 8776026

29. Alternative Route for Formation of Succinylacetone, from Succinyl-Acetoacetate
   H+ + Succinyl-Acetoacetate => CO2 + Succinylacetone  (cytosol)
   Evidence: PMID 270706, 8790725, 12052898, 16448836, 7246125, 8776026

30. Alternative Route for Formation of Succinylacetone, from Maleylacetoacetate
   4-maleylacetoacetate + H+ + NADH => NAD+ + Succinyl-Acetoacetate  (cytosol)
   Evidence: PMID 270706, 8790725, 12052898, 16448836, 7246125, 8776026 Closed in the default model.

31. Formation of Vanilpyruvic Acid from Vanilalanine, EC 2.6.1.2
   3-O-methyldopa + AKG => glutamate + Vanilpyruvic Acid  (cytosol)
   Genes: GPT2 or GPT Closed in the default model.

32. Formation of Vanil-Lactate
   H+ + NADH + Vanilpyruvic Acid => NAD+ + Vanil-Lactate  (cytosol) Closed in the default model.

33. Acetylation of 3-Methoxy-Tyrosine
   acetyl-CoA + 3-O-methyldopa => CoA + H+ + N-Acetylvanilalanine  (mitochondria) Closed in the default model.

34. 3, 4-Dihydroxyphenylethanol:NADP+ Reductase, EC 1.1.1.2
   3,4-dihydroxyphenylacetaldehyde + H+ + NADPH => NADP+ + 3,4-Dihydroxyphenylethanol  (cytosol)
   Genes: AKR1A1
   Evidence: PMID 10797558

35. Gamma-Glutamyltransferase, EC 2.3.2.2
   H2O + 5-S-glutathionyl-L-dopa => glutamate + 5-S-Cysteinylglycine Dopa  (extracellular)
   Genes: GGT5
   Evidence: PMID 9195564 Closed in the default model.

36. Cysteinylglycine Dipeptidase
   H2O + 5-S-Cysteinylglycine Dopa => glycine + 5-S-cysteinyldopa  (extracellular)
   Evidence: PMID 9195564 Closed in the default model.

37. MAR04685, EC 1.2.1.5, 1.2.1.39
   H2O + NAD+ + phenylacetaldehyde => 2 H+ + NADH + phenylacetate  (mitochondria)
   Genes: ALDH3B1 or ALDH3A1 or ALDH3B2 or ALDH1A3
   Evidence: PMID 15230339 Closed in the default model.

38. MAR04687, EC 1.2.1.5
   2 H+ + NADPH + phenylacetate => H2O + NADP+ + phenylacetaldehyde  (mitochondria)
   Genes: ALDH3B1 or ALDH3A1 or ALDH3B2 or ALDH1A3
   Evidence: PMID 17379813, 18621017 Closed in the default model.

39. MAR06988, EC 1.11.1.8
   2 H+ + H2O2 + 2 iodide => 2 H2O + iodine  (cytosol)
   Genes: TPO

40. MAR08543, EC 1.11.1.8
   3-iodo-L-tyrosine + iodine => 3,5-diiodo-L-tyrosine + H+ + iodide  (cytosol)
   Genes: TPO

41. MAR08544, EC 1.11.1.8
   iodine + tyrosine => 3-iodo-L-tyrosine + H+ + iodide  (cytosol)
   Genes: TPO

42. MAR08533, EC 1.14.18.1
   2 2-carboxy-2,3-dihydro-5,6-dihydroxyindole + O2 => 2 H2O + 2 L-dopachrome  (cytosol)
   Genes: TYR Closed in the default model.

43. MAR09733
   H+ + L-dopachrome => CO2 + 5,6-dihydroxyindole  (cytosol) Closed in the default model.

44. MAR09734, EC 1.14.18.1
   O2 + 2 5,6-dihydroxyindole => 2 H2O + 2 indole-5,6-quinone  (cytosol)
   Genes: TYR Closed in the default model.

45. MAR08540
   5,6-dihydroxyindole-2-carboxylate + O2 + indole-5,6-quinone => H2O + eumelanin  (cytosol) Closed in the default model.

46. RE3198C
   H+ + L-dopachrome + NADH => 2-carboxy-2,3-dihydro-5,6-dihydroxyindole + NAD+  (cytosol)
   Evidence: PMID 11744399 Closed in the default model.

47. L-Dopachrome Decarboxylation
   H+ + L-dopachrome => CO2 + dopaminochrome  (cytosol)
   Evidence: PMID 23683503 Closed in the default model.

48. Tyrosinase: 5, 6-Dihydroxyindole Oxygen Oxidoreductase, EC 1.14.18.1
   2 dopaminochrome + O2 => 2 H2O + 2 indole-5,6-quinone  (cytosol)
   Genes: TYR
   Evidence: PMID 24548101 Closed in the default model.

49. Leukoaminochrome Autoxidation
   leukoaminochrome + O2 => H2O2 + 2,3-Dihydro-1H-Indole-5,6-Dione  (cytosol)
   Evidence: PMID 22966478 Closed in the default model.

50. Dt-Diaphorase: NADP Quinone Oxireductase
   H+ + NADPH + 2,3-Dihydro-1H-Indole-5,6-Dione => leukoaminochrome + NADP+  (cytosol)
   Genes: NQO1
   Evidence: PMID 22966478 Closed in the default model.

51. Dt-Diaphorase: NAD Quinone Oxireductase
   H+ + NADH + 2,3-Dihydro-1H-Indole-5,6-Dione => leukoaminochrome + NAD+  (cytosol)
   Genes: NQO1
   Evidence: PMID 22966478 Closed in the default model.

52. 2, 3-Dihydro-1H-Indole-5, 6-Dione Tautomerization
   2,3-Dihydro-1H-Indole-5,6-Dione => dopaminochrome  (cytosol) Closed in the default model.

53. 2, 3-Dihydro-1H-Indole-5, 6-Dione Glutathione Conjugation, EC 2.5.1.18
   GSH + 2,3-Dihydro-1H-Indole-5,6-Dione => 4-S-Glutathionyl-5,6-Dihydroxyindoline  (cytosol)
   Genes: GSTM2
   Evidence: PMID 24548101 Closed in the default model.